palmitoleate biosynthesis I (from (5Z)-dodec-5-enoate) in Treponema bryantii NK4A124
Subsystem of Treponema_bryantii_NK4A124_[TrebryNK4A124_FD]-draft (thh32/MiMiC2), a genome-scale metabolic model of Treponema bryantii NK4A124. It holds 30 reactions and 4 genes.

- NADP + R-3-hydroxypalmitoyl-acyl-carrierprotein- <=> H+ + NADPH + 3-oxohexadecanoyl-acp in the cytosol. (3R)-3-Hydroxypalmitoyl-[acyl-carrier-protein]:NADP+ oxidoreductase (EC 1.1.1.100), encoded by scaffold00007_168353_167583.
- NADP + D-3-Hydroxyhexanoyl-[acp] <=> H+ + NADPH + 3-Oxohexanoyl-[acp] in the cytosol. (3R)-3-Hydroxyhexanoyl-[acyl-carrier-protein]:NADP+ oxidoreductase (EC 1.1.1.100), encoded by scaffold00007_168353_167583.
- NADP + (R)-3-Hydroxybutanoyl-[acyl-carrier protein] <=> H+ + NADPH + Acetoacetyl-ACP in the cytosol. (3R)-3-Hydroxybutanoyl-[acyl-carrier protein]:NADP+ oxidoreductase (EC 1.1.1.100), encoded by scaffold00007_168353_167583.
- NADP + D-3-Hydroxydodecanoyl-[acp] <=> H+ + NADPH + 3-oxododecanoyl-acp in the cytosol. (3R)-3-Hydroxydodecanoyl-[acyl-carrier-protein]:NADP+ oxidoreductase (EC 1.1.1.100), encoded by scaffold00007_168353_167583.
- NADP + (R)-3-Hydroxyoctanoyl-[acyl-carrier protein] <=> H+ + NADPH + 3-oxooctanoyl-acp in the cytosol. (3R)-3-Hydroxyoctanoyl-[acyl-carrier-protein]:NADP+ oxidoreductase (EC 1.1.1.100), encoded by scaffold00007_168353_167583.
- NADP + HMA <=> H+ + NADPH + 3-oxotetradecanoyl-acp in the cytosol. (3R)-3-Hydroxytetradecanoyl-[acyl-carrier-protein]:NADP+ oxidoreductase (EC 1.1.1.100), encoded by scaffold00007_168353_167583.
- H+ + Octanoyl-ACP + Malonyl-acyl-carrierprotein- => CO2 + 3-oxodecanoyl-acp + ACP in the cytosol. Octanoyl-[acyl-carrier protein]:malonyl-[acyl-carrier-protein] C-acyltransferase (decarboxylating) (EC 2.3.1.179, 2.3.1.41), encoded by scaffold00002_371458_372717 or scaffold00010_36186_34948 or scaffold00018_9878_8634.
- H+ + NADPH + 3-oxodecanoyl-acp => NADP + (R)-3-Hydroxydecanoyl-[acyl-carrier protein] in the cytosol. (3R)-3-Hydroxydecanoyl-[acyl-carrier-protein]:NADP+ oxidoreductase (EC 1.1.1.100), encoded by scaffold00007_168353_167583.
- H+ + Malonyl-acyl-carrierprotein- + Myristoyl-ACP => CO2 + 3-oxohexadecanoyl-acp + ACP in the cytosol. Tetradecanoyl-[acyl-carrier protein]:malonyl-[acyl-carrier-protein] C-acyltransferase (decarboxylating) (EC 2.3.1.179, 2.3.1.41), encoded by scaffold00002_371458_372717 or scaffold00010_36186_34948 or scaffold00018_9878_8634.
- H+ + Malonyl-acyl-carrierprotein- + Dodecanoyl-ACP => CO2 + 3-oxotetradecanoyl-acp + ACP in the cytosol. dodecanoyl-[acyl-carrier-protein]:malonyl-[acyl-carrier-protein] C-acyltransferase (decarboxylating) (EC 2.3.1.179, 2.3.1.41), encoded by scaffold00002_371458_372717 or scaffold00010_36186_34948 or scaffold00018_9878_8634.
- H+ + Malonyl-acyl-carrierprotein- + Butyryl-ACP => CO2 + 3-Oxohexanoyl-[acp] + ACP in the cytosol. butyryl-[acyl-carrier protein]:malonyl-[acyl-carrier-protein] C-acyltransferase (decarboxylating) (EC 2.3.1.179, 2.3.1.41), encoded by scaffold00002_371458_372717 or scaffold00010_36186_34948 or scaffold00018_9878_8634.
- H+ + Malonyl-acyl-carrierprotein- + Decanoyl-ACP => CO2 + 3-oxododecanoyl-acp + ACP in the cytosol. Decanoyl-[acyl-carrier protein]:malonyl-[acyl-carrier-protein] C-acyltransferase (decarboxylating) (EC 2.3.1.179, 2.3.1.41), encoded by scaffold00002_371458_372717 or scaffold00010_36186_34948 or scaffold00018_9878_8634.
- H+ + Malonyl-acyl-carrierprotein- + Hexanoyl-ACP => CO2 + 3-oxooctanoyl-acp + ACP in the cytosol. hexanoyl-[acyl-carrier protein]:malonyl-[acyl-carrier-protein] C-acyltransferase (decarboxylating) (EC 2.3.1.179, 2.3.1.41), encoded by scaffold00002_371458_372717 or scaffold00010_36186_34948 or scaffold00018_9878_8634.
- H+ + Malonyl-acyl-carrierprotein- + cis-dec-3-enoyl-[acyl-carrier protein] => CO2 + ACP + 3-oxo-cis-dodec-5-enoyl-[acyl-carrier protein] in the cytosol. 3-oxoacyl-[acyl-carrier-protein] synthase (n-C12:1) (EC 2.3.1.179, 2.3.1.41), encoded by scaffold00002_371458_372717 or scaffold00010_36186_34948 or scaffold00018_9878_8634.
- H+ + NADPH + 3-oxo-cis-dodec-5-enoyl-[acyl-carrier protein] <=> NADP + (R)-3-hydroxy-cis-dodec-5-enoyl-[acyl-carrier protein] in the cytosol. 3-oxoacyl-[acyl-carrier-protein] reductase (n-C12:1) (EC 1.1.1.100), encoded by scaffold00007_168353_167583.
- H+ + Malonyl-acyl-carrierprotein- + cis-dodec-5-enoyl-[acyl-carrier protein] => CO2 + ACP + 3-oxo-cis-myristol-7-eoyl-[acyl-carrier protein] in the cytosol. 3-oxoacyl-[acyl-carrier-protein] synthase (n-C14:1) (EC 2.3.1.179, 2.3.1.41), encoded by scaffold00002_371458_372717 or scaffold00010_36186_34948 or scaffold00018_9878_8634.
- H+ + NADPH + 3-oxo-cis-myristol-7-eoyl-[acyl-carrier protein] <=> NADP + (R)-3-hydroxy-cis-myristol-7-eoyl-[acyl-carrier protein] in the cytosol. 3-oxoacyl-[acyl-carrier-protein] reductase (n-C14:1) (EC 1.1.1.100), encoded by scaffold00007_168353_167583.
- H+ + Malonyl-acyl-carrierprotein- + Tetradecenoyl-ACP => CO2 + ACP + 3-oxo-cis-palm-9-eoyl-[acyl-carrier protein] in the cytosol. 3-oxoacyl-[acyl-carrier-protein] synthase (n-C16:1) (EC 2.3.1.179, 2.3.1.41), encoded by scaffold00002_371458_372717 or scaffold00010_36186_34948 or scaffold00018_9878_8634.
- H+ + NADPH + 3-oxo-cis-palm-9-eoyl-[acyl-carrier protein] <=> NADP + (R)-3-hydroxy-cis-palm-9-eoyl-[acyl-carrier protein] in the cytosol. 3-oxoacyl-[acyl-carrier-protein] reductase (n-C16:1) (EC 1.1.1.100), encoded by scaffold00007_168353_167583.
- H+ + Malonyl-acyl-carrierprotein- + Palmitoyl-ACP => CO2 + ACP + 3-Oxooctadecanoyl-[acyl-carrier protein] in the cytosol. 3-oxoacyl-[acyl-carrier-protein] synthase (n-C18:0) (EC 2.3.1.179, 2.3.1.41), encoded by scaffold00002_371458_372717 or scaffold00010_36186_34948 or scaffold00018_9878_8634.
- H+ + NADPH + 3-Oxooctadecanoyl-[acyl-carrier protein] <=> NADP + R-3-Hydroxyoctadecanoyl-acyl-carrierprotein- in the cytosol. 3-oxoacyl-[acyl-carrier-protein] reductase (n-C18:0) (EC 1.1.1.100), encoded by scaffold00007_168353_167583.
- H+ + Malonyl-acyl-carrierprotein- + Hexadecenoyl-ACP => CO2 + ACP + 3-oxo-cis-vacc-11-enoyl-[acyl-carrier protein] in the cytosol. 3-oxoacyl-[acyl-carrier-protein] synthase (n-C18:1) (EC 2.3.1.179, 2.3.1.41), encoded by scaffold00002_371458_372717 or scaffold00010_36186_34948 or scaffold00018_9878_8634.
- H+ + NADPH + 3-oxo-cis-vacc-11-enoyl-[acyl-carrier protein] <=> NADP + (R)-3-hydroxy-cis-vacc-11-enoyl-[acyl-carrier protein] in the cytosol. 3-oxoacyl-[acyl-carrier-protein] reductase (n-C18:1) (EC 1.1.1.100), encoded by scaffold00007_168353_167583.
- 12 H+ + 8 NADPH + 4 Malonyl-acyl-carrierprotein- + Iso-C6:0 ACP => 4 CO2 + 4 H2O + 8 NADP + 4 ACP + Iso-C14:0 ACP in the cytosol. b-ketoacyl synthetase (Iso-C14:0) (EC 2.3.1.179, 2.3.1.41), encoded by scaffold00002_371458_372717 or scaffold00010_36186_34948 or scaffold00018_9878_8634.
- 12 H+ + 8 NADPH + 4 Malonyl-acyl-carrierprotein- + Iso-C7:0 ACP => 4 CO2 + 4 H2O + 8 NADP + 4 ACP + iso-C15:0 ACP in the cytosol. b-ketoacyl synthetase (Iso-C15:0) (EC 2.3.1.179, 2.3.1.41), encoded by scaffold00002_371458_372717 or scaffold00010_36186_34948 or scaffold00018_9878_8634.
- 15 H+ + 10 NADPH + 5 Malonyl-acyl-carrierprotein- + Fatty Acid (n-C5:0 ACP) => 5 CO2 + 5 H2O + 10 NADP + 5 ACP + pentadecanoyl-ACP (n-C15:0ACP) in the cytosol. b-ketoacyl synthetase (C15:0) (EC 2.3.1.179, 2.3.1.41), encoded by scaffold00002_371458_372717 or scaffold00010_36186_34948 or scaffold00018_9878_8634.
- 15 H+ + 10 NADPH + 5 Malonyl-acyl-carrierprotein- + Iso-C6:0 ACP => 5 CO2 + 5 H2O + 10 NADP + 5 ACP + Iso-C16:0 ACP in the cytosol. b-ketoacyl synthetase (Iso-C16:0) (EC 2.3.1.179, 2.3.1.41), encoded by scaffold00002_371458_372717 or scaffold00010_36186_34948 or scaffold00018_9878_8634.
- 18 H+ + 12 NADPH + 6 Malonyl-acyl-carrierprotein- + Fatty Acid (n-C5:0 ACP) => 6 CO2 + 6 H2O + 12 NADP + 6 ACP + heptadecanoyl-ACP (n-C17:0ACP) in the cytosol. b-ketoacyl synthetase (C17:0) (EC 2.3.1.179, 2.3.1.41), encoded by scaffold00002_371458_372717 or scaffold00010_36186_34948 or scaffold00018_9878_8634.
- H+ + Malonyl-acyl-carrierprotein- => CO2 + Acetyl-ACP in the cytosol. MALONYL-ACPDECARBOX-RXN (EC 2.3.1.179, 2.3.1.41), encoded by scaffold00002_371458_372717 or scaffold00010_36186_34948 or scaffold00018_9878_8634.
- H+ + Malonyl-acyl-carrierprotein- + Acetyl-ACP => CO2 + Acetoacetyl-ACP + ACP in the cytosol. Acyl-[acyl-carrier-protein]:malonyl-[acyl-carrier-protein] C-acyltransferase (decarboxylating) (EC 2.3.1.179, 2.3.1.41), encoded by scaffold00002_371458_372717 or scaffold00010_36186_34948 or scaffold00018_9878_8634.

Genes: scaffold00007_168353_167583, scaffold00002_371458_372717, scaffold00010_36186_34948, scaffold00018_9878_8634